One subsystem of AGORA2 Streptococcus agalactiae GB00557, a genome-scale metabolic model of Streptococcus agalactiae GB00557, version 2.01: 70 reactions and 49 genes.

- 2,3-cyclic UMP(1-) + Water → 3-UMP(2-) + proton in the cytosol. 2,3-Cyclic UMP 3-nucleotidohydrolase (EC 3.1.4.16), encoded by SAG0329_RS117805 or WP_000033913.1.
- 2,3-Cyclic CMP + Water → 3-cmp + proton in the cytosol. 2,3-Cyclic CMP 3-nucleotidohydrolase (EC 3.1.4.16), encoded by SAG0329_RS117805 or WP_000033913.1.
- 2,3-Cyclic AMP + Water → 3-AMP(2-) + proton in the cytosol. 2,3-Cyclic AMP 3-nucleotidohydrolase (EC 3.1.4.16), encoded by SAG0329_RS117805 or WP_000033913.1.
- 2,3-Cyclic GMP + Water → 3-GMP + proton in the cytosol. 2,3-Cyclic GMP 3-nucleotidohydrolase (EC 3.1.4.16), encoded by WP_000033913.1 or SAG0329_RS117805.
- AMP + ATP ⇌ 2 ADP in the cytosol. Adenylate Kinase (EC 2.7.4.3), encoded by 1154920.3.1204_17.peg.
- AMP + GTP ⇌ ADP + GDP in the cytosol. Adentylate Kinase (GTP) (EC 2.7.4.10, 2.7.4.4), encoded by 1154920.3.1204_17.peg.
- ATP → 3,5-cyclic AMP(1-) + Diphosphate in the cytosol. Adenylate Cyclase (EC 4.6.1.1), encoded by (SAG0329_RS119700 or WP_000149079.1) or (WP_000149079.1 or SAG0329_RS119700).
- ADPribose + Water → AMP + 2 proton + alpha-D-Ribose 5-phosphate in the cytosol. ADPribose Diphosphatase (EC 3.6.1.13), encoded by QOR44_RS07540 or SAG0329_RS118315.
- Water + adenosine 3,5-bismonophosphate(4-) → AMP + hydrogenphosphate in the cytosol. 3, 5-Bisphosphate Nucleotidase (EC 3.1.3.7, 3.1.3.97), no gene assigned.
- ATP + Cytidine → ADP + CMP + proton in the cytosol. ATPcytidine 5-Phosphotransferase (EC 2.7.1.213, 2.7.1.48), encoded by SAG0329_RS111085 or WP_001227819.1.
- Cytidine + GTP → CMP + GDP + proton in the cytosol. cytidine kinase (GTP) (EC 2.7.1.213, 2.7.1.48), encoded by SAG0329_RS111085 or WP_001227819.1.
- ATP + CMP ⇌ ADP + CDP in the cytosol. Cytidylate Kinase (CMP) (EC 2.7.4.14, 2.7.4.25), encoded by SAG0329_RS111620 or cmk.
- AMP + CTP ⇌ ADP + CDP in the cytosol. adenylate kinase (CTP), encoded by 1154920.3.1204_17.peg.
- ATP + CDP ⇌ ADP + CTP in the cytosol. Nucleoside-Diphosphate Kinase (ATP:CDP) (EC 2.7.4.6), encoded by SAG0329_RS120435 or WP_000438312.1.
- CTP + Reduced thioredoxin → dCTP + Water + Oxidized thioredoxin in the cytosol. ribonucleoside-triphosphate reductase (CTP) (EC 1.17.4.2), encoded by SAG0329_RS115965.
- AMP + dCTP ⇌ ADP + dCDP in the cytosol. adenylate kinase (dCTP), encoded by 1154920.3.1204_17.peg.
- ATP + dCMP ⇌ ADP + dCDP in the cytosol. Cytidylate Kinase (dCMP) (EC 2.7.4.13, 2.7.4.14, 2.7.4.25), encoded by SAG0329_RS111620 or cmk.
- ATP + dCDP ⇌ ADP + dCTP in the cytosol. Nucleoside-Diphosphate Kinase (ATP:dCDP) (EC 2.7.4.6), encoded by SAG0329_RS120435 or WP_000438312.1.
- CDP + Reduced thioredoxin → dCDP + Water + Oxidized thioredoxin in the cytosol. Ribonucleoside-Diphosphate Reductase (CDP) (EC 1.17.4.1), encoded by (SAG0329_RS117810 or SAG0329_RS117705) and (SAG0329_RS117700 or SAG0329_RS111120) and (SAG0329_RS117710 or SAG0329_RS111125).
- ATP + Deoxyuridine → ADP + dUMP + proton in the cytosol. Deoxyuridine Kinase (ATP:Deoxyuridine) (EC 2.7.1.145, 2.7.1.21), encoded by QOR44_RS05390 or SAG0329_RS119780.
- dUMP + 5,10-Methylenetetrahydrofolate → 7,8-Dihydrofolate + dTMP in the cytosol. Thymidylate Synthase (EC 2.1.1.45), encoded by 1154920.3.1293_20.peg.
- ATP + dTMP → ADP + dTDP in the cytosol. DTMP Kinase (EC 2.7.4.12, 2.7.4.13, 2.7.4.9), encoded by WP_000715592.1 or SAG0329_RS118075.
- AMP + dTTP ⇌ ADP + dTDP in the cytosol. adenylate kinase (dTTP), encoded by 1154920.3.1204_17.peg.
- ATP + dTDP ⇌ ADP + dTTP in the cytosol. Nucleoside-Diphosphate Kinase (ATP:dTDP) (EC 2.7.4.6), encoded by SAG0329_RS120435 or WP_000438312.1.
- ATP + dUMP ⇌ ADP + dUDP in the cytosol. ATP:dUMP Phosphotransferase (EC 3.2.1.18), encoded by gmk or SAG0329_RS115150.
- AMP + dUTP ⇌ ADP + dUDP in the cytosol. adenylate kinase (dUTP), encoded by 1154920.3.1204_17.peg.
- ATP + dUDP ⇌ ADP + dUTP in the cytosol. Nucleoside-Diphosphate Kinase (ATP:dUDP) (EC 2.7.4.6), encoded by SAG0329_RS120435 or WP_000438312.1.
- Deoxyuridine + hydrogenphosphate ⇌ 2-Deoxy-D-ribose 1-phosphate + uracil in the cytosol. Deoxyuridine Phosphorylase (EC 2.4.2.1, 2.4.2.2, 2.4.2.3, 2.4.2.4), encoded by (SAG0329_RS117300 or SAG0329_RS117310) or (WP_000173383.1 or WP_000022110.1).
- ATP + GDP ⇌ ADP + GTP in the cytosol. Nucleoside-Diphosphate Kinase (ATP:GDP) (EC 2.7.4.6), encoded by SAG0329_RS120435 or WP_000438312.1.
- ATP + dIDP ⇌ ADP + dITP(4-) in the cytosol. Nucleoside-Diphosphate Kinase (ATP:DIDP) (EC 2.7.4.6), encoded by WP_000438312.1.
- ATP + UDP ⇌ ADP + UTP in the cytosol. Nucleoside-Diphosphate Kinase (ATP:UDP) (EC 2.7.4.6), encoded by 1154920.3.19_16.peg.
- ATP + Ammonium + UTP → ADP + CTP + 2 proton + hydrogenphosphate in the cytosol. CTP Synthase (NH3) (EC 6.3.4.2), encoded by SAG0329_RS117650 or (WP_000514053.1 or SAG0329_RS119030).
- Cytidine + UTP → CMP + proton + UDP in the cytosol. UTPcytidine 5-phosphotransferase (EC 2.7.1.48), encoded by SAG0329_RS111085 or WP_001227819.1.
- Reduced thioredoxin + UTP → dUTP + Water + Oxidized thioredoxin in the cytosol. ribonucleoside-triphosphate reductase (UTP) (EC 1.17.4.2), encoded by SAG0329_RS115965.
- AMP + UTP ⇌ ADP + UDP in the cytosol. Uridine triphosphate:AMP phosphotransferase (EC 2.7.4.10), encoded by 1154920.3.1204_17.peg.
- ATP + Nucleoside phosphate ⇌ ADP + Nucleoside diphosphate in the cytosol. ATP:nucleoside-phosphate phosphotransferase, encoded by gmk or SAG0329_RS115150.
- AMP + Water → Adenosine + hydrogenphosphate in the cytosol. 5-Nucleotidase (AMP) (EC 3.1.3.5), encoded by SAG0329_RS114290.
- Adenosine + ATP → ADP + AMP + proton in the cytosol. Adenosine Kinase (EC 2.7.1.20, 2.7.1.74), encoded by coaE or SAG0329_RS117150.
- Adenosine + hydrogenphosphate ⇌ Adenine + alpha-D-Ribose 1-phosphate in the cytosol. Purine-Nucleoside Phosphorylase (Adenosine) (EC 2.4.2.1), encoded by (SAG0329_RS117310 or SAG0329_RS117300) or (WP_000022110.1 or WP_000173383.1).
- hydrogenphosphate + xanthosine ⇌ alpha-D-Ribose 1-phosphate + Xanthine in the cytosol. Purine-Nucleoside Phosphorylase (Xanthosine) (EC 2.4.2.-, 2.4.2.1), encoded by (SAG0329_RS117300 or SAG0329_RS117310) or (WP_000022110.1 or WP_000173383.1).
- ADP + Reduced thioredoxin → dADP + Water + Oxidized thioredoxin in the cytosol. Ribonucleoside-Diphosphate Reductase (ADP) (EC 1.17.4.1), encoded by (SAG0329_RS117710 or SAG0329_RS111125) and (SAG0329_RS117810 or SAG0329_RS117705) and (SAG0329_RS117700 or SAG0329_RS111120).
- AMP + dATP ⇌ ADP + dADP in the cytosol. adenylate kinase (dATP), encoded by 1154920.3.1204_17.peg.
- dATP + GMP ⇌ dADP + GDP in the cytosol. guanylate kinase (GMPdATP) (EC 2.7.4.8), encoded by gmk or SAG0329_RS115150.
- ATP + dADP ⇌ ADP + dATP in the cytosol. Nucleoside-Diphosphate Kinase (ATP:dADP) (EC 2.7.4.6), encoded by SAG0329_RS120435 or WP_000438312.1.
- ATP + dAMP(2-) ⇌ ADP + dADP in the cytosol. ATP:AMP Phosphotransferase Ec:2.7.4.11, encoded by WP_001050424.1 or SAG0329_RS114820.
- GDP + Reduced thioredoxin → dGDP + Water + Oxidized thioredoxin in the cytosol. Ribonucleoside-Diphosphate Reductase (GDP) (EC 1.17.4.1), encoded by (SAG0329_RS117705 or SAG0329_RS117810) and (SAG0329_RS111120 or SAG0329_RS117700) and (SAG0329_RS117710 or SAG0329_RS111125).
- AMP + dGTP ⇌ ADP + dGDP in the cytosol. adenylate kinase (dGTP), encoded by 1154920.3.1204_17.peg.
- ATP + dGMP ⇌ ADP + dGDP in the cytosol. Deoxyguanylate Kinase (dGMP:ATP) (EC 2.7.4.12, 2.7.4.13, 2.7.4.8), encoded by (SAG0329_RS115150 or gmk) or (gmk or SAG0329_RS115150).
- ATP + dGDP ⇌ ADP + dGTP in the cytosol. Nucleoside-Diphosphate Kinase (ATP:dGDP) (EC 2.7.4.6), encoded by SAG0329_RS120435 or WP_000438312.1.
- dGTP + Water → Deoxyguanosine + triphosphate(5-) in the cytosol. Nucleoside triphosphate tripolyhydrolase (EC 3.1.5.1), encoded by SAG0329_RS111730.
- ATP + Deoxyguanosine → ADP + dGMP + proton in the cytosol. ATP:Deoxyguanosine 5-Phosphotransferase (EC 2.7.1.113), encoded by (SAG0329_RS115530 and (WP_000909520.1 or SAG0329_RS115530)) or SAG0329_RS115530.
- dGMP + Water → Deoxyguanosine + hydrogenphosphate in the cytosol. 5-Nucleotidase (dGMP) (EC 3.1.3.5, 3.1.3.89), encoded by SAG0329_RS114290.
- AMP + triphosphate(5-) ⇌ ADP + Diphosphate in the cytosol. adenylate kinase (Inorganic triphosphate) (EC 2.7.4.3), encoded by SAG0329_RS114820 or WP_001050424.1.
- Reduced thioredoxin + UDP → dUDP + Water + Oxidized thioredoxin in the cytosol. Ribonucleoside-Diphosphate Reductase (UDP) (EC 1.17.4.1), encoded by (SAG0329_RS111125 or SAG0329_RS117710) and (SAG0329_RS117700 or SAG0329_RS111120) and (SAG0329_RS117705 or SAG0329_RS117810).
- ATP + Reduced thioredoxin → dATP + Water + Oxidized thioredoxin in the cytosol. ribonucleoside-triphosphate reductase (ATP) (EC 1.17.4.2), encoded by SAG0329_RS115965.
- GTP + Reduced thioredoxin → dGTP + Water + Oxidized thioredoxin in the cytosol. ribonucleoside-triphosphate reductase (GTP) (EC 1.17.4.2), encoded by SAG0329_RS115965.
- ATP + Thymidine → ADP + dTMP + proton in the cytosol. Thymidine Kinase (ATP:Thymidine) (EC 2.7.1.145, 2.7.1.21), encoded by SAG0329_RS119780 or QOR44_RS05390.
- ATP + UMP ⇌ ADP + UDP in the cytosol. UMP Kinase (EC 2.7.4.14, 2.7.4.22, 2.7.4.4), encoded by (WP_001050424.1 or SAG0329_RS114820) or (SAG0329_RS115150 or gmk).
- L-aspartate + GTP + IMP → N6-(1,2-Dicarboxyethyl)-AMP + GDP + 2 proton + hydrogenphosphate in the cytosol. Adenylosuccinate Synthase (EC 6.3.4.4), encoded by 1154920.3.1048.peg.
- Cytidine + ITP(3-) → CMP + proton + IDP(3-) in the cytosol. ITPcytidine 5-phosphotransferase (EC 2.7.4.14), encoded by SAG0329_RS111620 or cmk.
- ATP + IDP(3-) ⇌ ADP + ITP(3-) in the cytosol. Nucleoside-Diphosphate Kinase (ATP:IDP) (EC 2.7.4.6), encoded by SAG0329_RS120435 or WP_000438312.1.
- 2-deoxyadenosine + Water + proton → Deoxyinosine + Ammonium in the cytosol. Deoxyadenosine Deaminase (EC 3.5.4.4), encoded by WP_000189636.1 or SAG0329_RS113940.
- ATP + 2-deoxyadenosine → ADP + dAMP(2-) + proton in the cytosol. Deoxyadenosine Kinase (EC 2.7.1.145, 2.7.1.74, 2.7.1.76), encoded by (WP_000909520.1 or SAG0329_RS115530) and SAG0329_RS115530.
- dAMP(2-) + Water → 2-deoxyadenosine + hydrogenphosphate in the cytosol. 5-Nucleotidase (dAMP) (EC 3.1.3.5, 3.1.3.89), encoded by SAG0329_RS114290.
- ATP + GMP ⇌ ADP + GDP in the cytosol. Guanylate Kinase (GMP:ATP) (EC 2.7.4.8), encoded by (gmk or SAG0329_RS115150) or (SAG0329_RS115150 or gmk).
- GMP + 2 proton + Nicotinamide adenine dinucleotide phosphate - reduced → IMP + Nicotinamide adenine dinucleotide phosphate + Ammonium in the cytosol. GMP Reductase (EC 1.7.1.7), encoded by 1154920.3.166.peg.
- Water + IMP + Nicotinamide adenine dinucleotide → proton + Nicotinamide adenine dinucleotide - reduced + Xanthosine 5-phosphate in the cytosol. IMP Dehydrogenase (EC 1.1.1.205), encoded by 1154920.3.59_19.peg.
- ATP + L-glutamine + Water + Xanthosine 5-phosphate → AMP + L-glutamate + GMP + 2 proton + Diphosphate in the cytosol. GMP Synthase (EC 6.3.5.2), encoded by 1154920.3.886_17.peg.
- GMP + Water → Guanosine + hydrogenphosphate in the cytosol. 5-Nucleotidase (GMP) (EC 3.1.3.5), encoded by SAG0329_RS114290.
- Water + Xanthosine 5-phosphate → hydrogenphosphate + xanthosine in the cytosol. 5-Nucleotidase (XMP) (EC 3.1.3.5), encoded by SAG0329_RS114290.

Genes: SAG0329_RS117805, WP_000033913.1, 1154920.3.1204_17.peg, SAG0329_RS114820, WP_001050424.1, SAG0329_RS119700, WP_000149079.1, coaE, SAG0329_RS117150, QOR44_RS07540, SAG0329_RS118315, 1154920.3.1048.peg, SAG0329_RS117650, WP_000514053.1, SAG0329_RS119030, SAG0329_RS111085, WP_001227819.1, SAG0329_RS111620, cmk, WP_000189636.1, SAG0329_RS113940, WP_000909520.1, SAG0329_RS115530, SAG0329_RS115150, gmk, WP_000715592.1, SAG0329_RS118075, QOR44_RS05390, SAG0329_RS119780, SAG0329_RS117300, SAG0329_RS117310, WP_000173383.1, WP_000022110.1, 1154920.3.166.peg, 1154920.3.886_17.peg, 1154920.3.59_19.peg, SAG0329_RS120435, WP_000438312.1, 1154920.3.19_16.peg, SAG0329_RS114290, SAG0329_RS111730, SAG0329_RS117710, SAG0329_RS111125, SAG0329_RS117810, SAG0329_RS117705, SAG0329_RS117700, SAG0329_RS111120, SAG0329_RS115965, 1154920.3.1293_20.peg

Subsystem: Nucleotide interconversion